2-Oxocarboxylic acid metabolism - Burkholderia mallei NCTC 10247
KEGG pathway bmn01210
Organism: Burkholderia mallei NCTC 10247 (Prokaryotes > Bacteria > Betaproteobacteria > Burkholderia)
Genes are placed on KEGG's reference pathway by orthology. The organism may not use every step.
Class: Pathway map

Valine/isoleucine biosynthesis, pyruvate => valine / 2-oxobutanoate => isoleucine (module M00019, complete in this genome)
(1) Pyruvate => (S)-2-Acetolactate. (S)-2-Acetolactate + CO2 <=> 2 Pyruvate (R00226, EC 2.2.1.6). Catalysed by acetolactate synthase I/II/III large subunit: ilvB (BMA10247_0396), BMA10247_3054, BMA10247_A0246, BMA10247_A0978; acetolactate synthase I/III small subunit: ilvN (BMA10247_0397).
(2) (S)-2-Acetolactate <=> 3-Hydroxy-3-methyl-2-oxobutanoic acid (R05071, EC 1.1.1.86). Catalysed by ketol-acid reductoisomerase: ilvC (BMA10247_0398), BMA10247_A0844.
(3) 3-Hydroxy-3-methyl-2-oxobutanoic acid => (R)-2,3-Dihydroxy-3-methylbutanoate. (R)-2,3-Dihydroxy-3-methylbutanoate + NADP+ <=> 3-Hydroxy-3-methyl-2-oxobutanoic acid + NADPH + H+ (R04440, EC 1.1.1.86). Catalysed by ketol-acid reductoisomerase: ilvC, BMA10247_A0844.
Alternative to steps 2-3: (S)-2-Acetolactate => (R)-2,3-Dihydroxy-3-methylbutanoate. (R)-2,3-Dihydroxy-3-methylbutanoate + NADP+ <=> (S)-2-Acetolactate + NADPH + H+ (R04439, EC 1.1.1.86). Catalysed by ketol-acid reductoisomerase: ilvC, BMA10247_A0844.
(4) (R)-2,3-Dihydroxy-3-methylbutanoate => 3-Methyl-2-oxobutanoic acid. (R)-2,3-Dihydroxy-3-methylbutanoate <=> 3-Methyl-2-oxobutanoic acid + H2O (R04441, EC 4.2.1.9). Catalysed by dihydroxy-acid dehydratase: ilvD (BMA10247_1647).
(5) 3-Methyl-2-oxobutanoic acid <=> L-Valine. L-Valine + 2-Oxoglutarate <=> 3-Methyl-2-oxobutanoic acid + L-Glutamate (R01214, EC 2.6.1.42). Catalysed by branched-chain amino acid aminotransferase: ilvE (BMA10247_0034).
(6) New starting compound: 2-Oxobutanoate => (S)-2-Aceto-2-hydroxybutanoate. Pyruvate + 2-Oxobutanoate <=> (S)-2-Aceto-2-hydroxybutanoate + CO2 (R08648, EC 2.2.1.6). Catalysed by acetolactate synthase I/II/III large subunit: ilvB, BMA10247_3054, BMA10247_A0246, BMA10247_A0978; acetolactate synthase I/III small subunit: ilvN.
(7) (S)-2-Aceto-2-hydroxybutanoate <=> (R)-3-Hydroxy-3-methyl-2-oxopentanoate (R05069, EC 1.1.1.86). Catalysed by ketol-acid reductoisomerase: ilvC, BMA10247_A0844.
(8) (R)-3-Hydroxy-3-methyl-2-oxopentanoate => (R)-2,3-Dihydroxy-3-methylpentanoate. (R)-2,3-Dihydroxy-3-methylpentanoate + NADP+ <=> (R)-3-Hydroxy-3-methyl-2-oxopentanoate + NADPH + H+ (R05068, EC 1.1.1.86). Catalysed by ketol-acid reductoisomerase: ilvC, BMA10247_A0844.
(9) (R)-2,3-Dihydroxy-3-methylpentanoate => (S)-3-Methyl-2-oxopentanoic acid. (R)-2,3-Dihydroxy-3-methylpentanoate <=> (S)-3-Methyl-2-oxopentanoic acid + H2O (R05070, EC 4.2.1.9). Catalysed by dihydroxy-acid dehydratase: ilvD.
(10) (S)-3-Methyl-2-oxopentanoic acid <=> L-Isoleucine. L-Isoleucine + 2-Oxoglutarate <=> (S)-3-Methyl-2-oxopentanoic acid + L-Glutamate (R02199, EC 2.6.1.42). Catalysed by branched-chain amino acid aminotransferase: ilvE.

Citrate cycle, first carbon oxidation, oxaloacetate => 2-oxoglutarate (module M00010, complete in this genome)
(1) Oxaloacetate + Acetyl-CoA => Citrate. Citrate + CoA <=> Acetyl-CoA + H2O + Oxaloacetate (R00351, EC 2.3.3.1, 2.3.3.5). Catalysed by citrate synthase: BMA10247_2135, gltA (BMA10247_A0504); 2-methylcitrate synthase: BMA10247_A2142.
(2) Citrate => Isocitrate. Citrate <=> cis-Aconitate + H2O (R01325, EC 4.2.1.3). Catalysed by aconitate hydratase: acnA (BMA10247_A0493). Then: Isocitrate <=> cis-Aconitate + H2O (R01900, EC 4.2.1.3). Catalysed by aconitate hydratase: acnA. Alternatively: Citrate <=> Isocitrate (R01324, EC 4.2.1.3). Catalysed by aconitate hydratase: acnA.
(3) Isocitrate => 2-Oxoglutarate. Isocitrate + NADP+ <=> Oxalosuccinate + NADPH + H+ (R01899, EC 1.1.1.42). Catalysed by isocitrate dehydrogenase: icd (BMA10247_0132). Then: Oxalosuccinate <=> 2-Oxoglutarate + CO2 (R00268, EC 1.1.1.42). Catalysed by isocitrate dehydrogenase: icd. Alternatively: Isocitrate + NADP+ <=> 2-Oxoglutarate + CO2 + NADPH + H+ (R00267, EC 1.1.1.42). Catalysed by isocitrate dehydrogenase: icd.

Ornithine biosynthesis, glutamate => ornithine (module M00028, complete in this genome)
(1) L-Glutamate => N-Acetyl-L-glutamate. Acetyl-CoA + L-Glutamate <=> CoA + N-Acetyl-L-glutamate (R00259, EC 2.3.1.1). Catalysed by glutamate N-acetyltransferase / amino-acid N-acetyltransferase: argJ (BMA10247_3243); amino-acid N-acetyltransferase: argA (BMA10247_1532).
(2) N-Acetyl-L-glutamate => N-Acetyl-L-glutamate 5-phosphate. ATP + N-Acetyl-L-glutamate <=> ADP + N-Acetyl-L-glutamate 5-phosphate (R02649, EC 2.7.2.8). Catalysed by acetylglutamate kinase: argB (BMA10247_3438).
(3) N-Acetyl-L-glutamate 5-phosphate => N-Acetyl-L-glutamate 5-semialdehyde. N-Acetyl-L-glutamate 5-semialdehyde + Orthophosphate + NADP+ <=> N-Acetyl-L-glutamate 5-phosphate + NADPH + H+ (R03443, EC 1.2.1.38). Catalysed by N-acetyl-gamma-glutamyl-phosphate reductase: argC (BMA10247_3519).
(4) N-Acetyl-L-glutamate 5-semialdehyde => N-Acetylornithine. N-Acetylornithine + 2-Oxoglutarate <=> N-Acetyl-L-glutamate 5-semialdehyde + L-Glutamate (R02283, EC 2.6.1.11). Catalysed by acetylornithine/N-succinyldiaminopimelate aminotransferase: argD (BMA10247_0269).
(5) N-Acetylornithine => L-Ornithine. N-Acetylornithine + H2O <=> Acetate + L-Ornithine (R00669, EC 3.5.1.16). Catalysed by acetylornithine deacetylase: argE (BMA10247_1262). Alternatively: N-Acetylornithine + L-Glutamate <=> L-Ornithine + N-Acetyl-L-glutamate (R02282, EC 2.3.1.35). Catalysed by glutamate N-acetyltransferase / amino-acid N-acetyltransferase: argJ.

Leucine biosynthesis, 2-oxoisovalerate => 2-oxoisocaproate (module M00432, complete in this genome)
(1) 3-Methyl-2-oxobutanoic acid + Acetyl-CoA => alpha-Isopropylmalate. alpha-Isopropylmalate + CoA <=> Acetyl-CoA + 3-Methyl-2-oxobutanoic acid + H2O (R01213, EC 2.3.3.13). Catalysed by 2-isopropylmalate synthase: leuA-1 (BMA10247_2913).
(2) alpha-Isopropylmalate => (2R,3S)-3-Isopropylmalate. alpha-Isopropylmalate <=> 2-Isopropylmaleate + H2O (R03968, EC 4.2.1.33). Catalysed by 3-isopropylmalate/(R)-2-methylmalate dehydratase large subunit: leuC (BMA10247_A0520); 3-isopropylmalate/(R)-2-methylmalate dehydratase small subunit: leuD (BMA10247_A0522). Then: (2R,3S)-3-Isopropylmalate <=> 2-Isopropylmaleate + H2O (R04001, EC 4.2.1.33). Catalysed by 3-isopropylmalate/(R)-2-methylmalate dehydratase large subunit: leuC; 3-isopropylmalate/(R)-2-methylmalate dehydratase small subunit: leuD.
(3) (2R,3S)-3-Isopropylmalate => 4-Methyl-2-oxopentanoate. (2R,3S)-3-Isopropylmalate + NAD+ <=> (2S)-2-Isopropyl-3-oxosuccinate + NADH + H+ (R04426, EC 1.1.1.85). Catalysed by 3-isopropylmalate dehydrogenase: leuB (BMA10247_A0523). Then: 4-Methyl-2-oxopentanoate + CO2 <=> (2S)-2-Isopropyl-3-oxosuccinate (R01652). Non-enzymatic.

Ectoine biosynthesis, aspartate => ectoine (module M00033, partly present)
(1) L-Aspartate => 4-Phospho-L-aspartate. ATP + L-Aspartate <=> ADP + 4-Phospho-L-aspartate (R00480, EC 2.7.2.4). Catalysed by aspartate kinase: BMA10247_1427.
(2) 4-Phospho-L-aspartate => L-Aspartate 4-semialdehyde. L-Aspartate 4-semialdehyde + Orthophosphate + NADP+ <=> 4-Phospho-L-aspartate + NADPH + H+ (R02291, EC 1.2.1.11). Catalysed by aspartate-semialdehyde dehydrogenase: asd (BMA10247_A0525).
(3) L-Aspartate 4-semialdehyde => L-2,4-Diaminobutanoate. L-Glutamate + L-Aspartate 4-semialdehyde <=> 2-Oxoglutarate + L-2,4-Diaminobutanoate (R06977, EC 2.6.1.76). Catalysed by diaminobutyrate-2-oxoglutarate transaminase: dat (BMA10247_2897), BMA10247_A0616.
(4) L-2,4-Diaminobutanoate => N(gamma)-Acetyldiaminobutyrate. Reaction R06978. No gene is listed for this step.
(5) N(gamma)-Acetyldiaminobutyrate => Ectoine. Reaction R06979. No gene is listed for this step.

Isoleucine biosynthesis, pyruvate => 2-oxobutanoate (module M00535, partly present)
(1) Pyruvate => (R)-2-Methylmalate. Reaction R07399. No gene is listed for this step.
(2) (R)-2-Methylmalate => 2-Methylmaleate. (R)-2-Methylmalate <=> 2-Methylmaleate + H2O (R03896, EC 4.2.1.35). Catalysed by 3-isopropylmalate/(R)-2-methylmalate dehydratase large subunit: leuC; 3-isopropylmalate/(R)-2-methylmalate dehydratase small subunit: leuD.
(3) 2-Methylmaleate => D-erythro-3-Methylmalate. 2-Methylmaleate + H2O <=> D-erythro-3-Methylmalate (R03898, EC 4.2.1.35). Catalysed by 3-isopropylmalate/(R)-2-methylmalate dehydratase large subunit: leuC; 3-isopropylmalate/(R)-2-methylmalate dehydratase small subunit: leuD.
(4) D-erythro-3-Methylmalate => 2-Oxobutanoate. 2-Oxobutanoate + CO2 + NADH + H+ <=> D-erythro-3-Methylmalate + NAD+ (R00994, EC 1.1.1.85). Catalysed by 3-isopropylmalate dehydrogenase: leuB.

Further reactions
2-Oxoglutarate => Succinyl-CoA. 2-Oxoglutarate + CoA + NAD+ <=> Succinyl-CoA + CO2 + NADH + H+ (R08549, EC 1.2.1.105). Catalysed by 2-oxoglutarate dehydrogenase E1 component: sucA (BMA10247_1000); dihydrolipoyl dehydrogenase: lpdA_1 (BMA10247_1002), lpdA_2 (BMA10247_1500), lpdA_3 (BMA10247_A2299); 2-oxoglutarate dehydrogenase E2 component (dihydrolipoamide succinyltransferase): sucB (BMA10247_1001).
2-Oxoadipate => Glutaryl-CoA. 2-Oxoadipate + CoA + NAD+ <=> Glutaryl-CoA + CO2 + NADH + H+ (R01933, EC 1.2.1.-). Catalysed by dihydrolipoyl dehydrogenase: lpdA_1, lpdA_2, lpdA_3; 2-oxoglutarate dehydrogenase E2 component (dihydrolipoamide succinyltransferase): sucB.
2-Oxoadipate <=> L-2-Aminoadipate. L-2-Aminoadipate + 2-Oxoglutarate <=> 2-Oxoadipate + L-Glutamate (R01939, EC 2.6.1.39). Catalysed by 2-aminoadipate transaminase: BMA10247_0285, BMA10247_A1632.
Pyruvate => Acetyl-CoA. Pyruvate + CoA + NAD+ <=> Acetyl-CoA + CO2 + NADH + H+ (R00209, EC 1.2.1.104). Catalysed by pyruvate dehydrogenase E1 component: pdhA (BMA10247_1502), BMA10247_A0512; dihydrolipoyl dehydrogenase: lpdA_1, lpdA_2, lpdA_3; pyruvate dehydrogenase E2 component (dihydrolipoyllysine-residue acetyltransferase): aceF (BMA10247_1501).
3-Methyl-2-oxobutanoic acid => 2-Methylpropanoyl-CoA. 3-Methyl-2-oxobutanoic acid + CoA + NAD+ <=> 2-Methylpropanoyl-CoA + CO2 + NADH + H+ (R01210, EC 1.2.1.25). Catalysed by 2-oxoisovalerate dehydrogenase E1 component subunit alpha: BMA10247_A2302; 2-oxoisovalerate dehydrogenase E1 component subunit beta: BMA10247_A2301; dihydrolipoyl dehydrogenase: lpdA_1, lpdA_2, lpdA_3; 2-oxoisovalerate dehydrogenase E2 component (dihydrolipoyl transacylase): BMA10247_A2300.
2-Oxobutanoate <=> (S)-2-Aminobutanoate. (S)-2-Aminobutanoate + 2-Oxoglutarate <=> 2-Oxobutanoate + L-Glutamate (R10991, EC 2.6.1.42). Catalysed by branched-chain amino acid aminotransferase: ilvE.
(S)-3-Methyl-2-oxopentanoic acid => (S)-2-Methylbutanoyl-CoA. (S)-3-Methyl-2-oxopentanoic acid + CoA + NAD+ <=> (S)-2-Methylbutanoyl-CoA + CO2 + NADH + H+ (R03171, EC 1.2.1.25). Catalysed by 2-oxoisovalerate dehydrogenase E1 component subunit alpha: BMA10247_A2302; 2-oxoisovalerate dehydrogenase E1 component subunit beta: BMA10247_A2301; dihydrolipoyl dehydrogenase: lpdA_1, lpdA_2, lpdA_3; 2-oxoisovalerate dehydrogenase E2 component (dihydrolipoyl transacylase): BMA10247_A2300.
alpha-Isopropylmalate => (2R,3S)-3-Isopropylmalate. (2R,3S)-3-Isopropylmalate <=> alpha-Isopropylmalate (R10170, EC 4.2.1.33). Catalysed by 3-isopropylmalate/(R)-2-methylmalate dehydratase large subunit: leuC; 3-isopropylmalate/(R)-2-methylmalate dehydratase small subunit: leuD.
(2R,3S)-3-Isopropylmalate => 4-Methyl-2-oxopentanoate. (2R,3S)-3-Isopropylmalate + NAD+ <=> 4-Methyl-2-oxopentanoate + CO2 + NADH + H+ (R10052, EC 1.1.1.85). Catalysed by 3-isopropylmalate dehydrogenase: leuB.
4-Methyl-2-oxopentanoate <=> L-Leucine. L-Leucine + 2-Oxoglutarate <=> 4-Methyl-2-oxopentanoate + L-Glutamate (R01090, EC 2.6.1.42). Catalysed by branched-chain amino acid aminotransferase: ilvE.
4-Methyl-2-oxopentanoate => 3-Methylbutanoyl-CoA. 4-Methyl-2-oxopentanoate + CoA + NAD+ <=> 3-Methylbutanoyl-CoA + CO2 + NADH + H+ (R01651, EC 1.2.1.25). Catalysed by 2-oxoisovalerate dehydrogenase E1 component subunit alpha: BMA10247_A2302; 2-oxoisovalerate dehydrogenase E1 component subunit beta: BMA10247_A2301; dihydrolipoyl dehydrogenase: lpdA_1, lpdA_2, lpdA_3; 2-oxoisovalerate dehydrogenase E2 component (dihydrolipoyl transacylase): BMA10247_A2300.
L-Alanine <=> Pyruvate. L-Alanine + Glyoxylate <=> Pyruvate + Glycine (R00369, EC 2.6.1.-). Catalysed by 2-aminoadipate transaminase: BMA10247_0285, BMA10247_A1632.
2-(2'-Methylthio)ethylmalic acid <=> 3-(2'-Methylthio)ethylmalic acid (R08620, EC 4.2.1.170). Catalysed by 3-isopropylmalate/(R)-2-methylmalate dehydratase large subunit: leuC.
Links 2-Oxo-5-methylthiopentanoic acid and Homomethionine. 2-Oxo-5-methylthiopentanoic acid + L-Amino acid <=> Homomethionine + 2-Oxo acid (R08622, EC 2.6.1.-). Catalysed by branched-chain amino acid aminotransferase: ilvE.
2-(3'-Methylthio)propylmalic acid <=> 3-(3'-Methylthio)propylmalic acid (R08624, EC 4.2.1.170). Catalysed by 3-isopropylmalate/(R)-2-methylmalate dehydratase large subunit: leuC.
Links 2-Oxo-6-methylthiohexanoic acid and Dihomomethionine. 2-Oxo-6-methylthiohexanoic acid + L-Amino acid <=> Dihomomethionine + 2-Oxo acid (R08626, EC 2.6.1.-). Catalysed by branched-chain amino acid aminotransferase: ilvE.
2-(4'-Methylthio)butylmalic acid <=> 3-(4'-Methylthio)butylmalic acid (R08628, EC 4.2.1.170). Catalysed by 3-isopropylmalate/(R)-2-methylmalate dehydratase large subunit: leuC.
2-(5'-Methylthio)pentylmalic acid <=> 3-(5'-Methylthio)pentylmalic acid (R08634, EC 4.2.1.170). Catalysed by 3-isopropylmalate/(R)-2-methylmalate dehydratase large subunit: leuC.
2-(6'-Methylthio)hexylmalic acid <=> 3-(6'-Methylthio)hexylmalic acid (R08641, EC 4.2.1.170). Catalysed by 3-isopropylmalate/(R)-2-methylmalate dehydratase large subunit: leuC.
2-(7'-Methylthio)heptylmalic acid <=> 3-(7'-Methylthio)heptylmalic acid (R08645, EC 4.2.1.170). Catalysed by 3-isopropylmalate/(R)-2-methylmalate dehydratase large subunit: leuC.

Modules complete in this genome
Valine/isoleucine biosynthesis, pyruvate => valine / 2-oxobutanoate => isoleucine (M00019)
Ornithine biosynthesis, glutamate => ornithine (M00028)
Citrate cycle, first carbon oxidation, oxaloacetate => 2-oxoglutarate (M00010)
Citrate cycle, second carbon oxidation, 2-oxoglutarate => oxaloacetate (M00011)
Leucine biosynthesis, 2-oxoisovalerate => 2-oxoisocaproate (M00432)
Pyruvate oxidation, pyruvate => acetyl-CoA (M00307)
